One subsystem of LPL_RA1 (Devlin-Moyer/macaw), a genome-scale metabolic model of Lactiplantibacillus plantarum WCFS1: 10 reactions and 6 genes.

1. L-Proline:NAD+ 5-oxidoreductase, EC 1.5.1.2
   NAD+ + L-Proline <-> NADH + H+ + (S)-1-Pyrroline-5-carboxylate  (system)
   Genes: lp_0561

2. L-Proline:NADP+ 5-oxidoreductase, EC 1.5.1.2
   NADP+ + L-Proline <-> NADPH + H+ + (S)-1-Pyrroline-5-carboxylate  (system)
   Genes: lp_0561

3. 4-Aminobutyraldehyde:NAD+ oxidoreductase, EC 1.2.1.3
   H2O + NADP+ + 4-Aminobutyraldehyde <-> NADPH + H+ + 4-Aminobutanoate  (system)
   Genes: lp_0047

4. 4-aminobutanal:NAD+ 1-oxidoreductase;, EC 1.2.1.3, 1.2.1.19, 1.2.1.-
   H2O + NAD+ + 4-Aminobutyraldehyde <-> NADH + H+ + 4-Aminobutanoate  (system)
   Genes: lp_0047

5. trans-4-Hydroxy-L-proline:NAD+ 5-oxidoreductase, EC 1.5.1.2
   NAD+ + Hydroxyproline <-> NADH + H+ + L-1-Pyrroline-3-hydroxy-5-carboxylate  (system)
   Genes: lp_0561

6. trans-4-Hydroxy-L-proline:NADP+ 5-oxidoreductase, EC 1.5.1.2
   NADP+ + Hydroxyproline <-> NADPH + H+ + L-1-Pyrroline-3-hydroxy-5-carboxylate  (system)
   Genes: lp_0561

7. L-glutamate-5-semialdehyde:NADP+ 5-oxidoreductase (phosphorylating), EC 1.2.1.41
   NADP+ + Orthophosphate + L-Glutamate 5-semialdehyde <-> NADPH + H+ + L-Glutamyl 5-phosphate  (system)
   Genes: lp_0017

8. ATP:L-glutamate 5-phosphotransferase, EC 2.7.2.11
   ATP + L-Glutamate <-> ADP + L-Glutamyl 5-phosphate  (system)
   Genes: lp_0016

9. N4-Acetylaminobutanal:NAD+ oxidoreductase, EC 1.2.1.3
   H2O + NAD+ + N4-Acetylaminobutanal <-> NADH + H+ + 4-Acetamidobutanoate  (system)
   Genes: lp_0047

10. L-erythro-4-hydroxyglutamate:2-oxoglutarate aminotransferase, EC 2.6.1.1, 2.6.1.23
   2-Oxoglutarate + L-erythro-4-Hydroxyglutamate <-> L-Glutamate + (4R)-4-Hydroxy-2-oxoglutarate  (system)
   Genes: lp_1739 or lp_1410

Genes: lp_0016, lp_0561, lp_0047, lp_0017, lp_1739, lp_1410

Subsystem: Arginine and proline metabolism